Mada85 (Talon-Jost/SynCom): methyl ketone biosynthesis (engineered)
Organism: an organism or community that the file does not name
46 reactions and 5 genes.

1. (S)-3-Hydroxybutanoyl-CoA:NAD+ oxidoreductase (rxn01451_c0), EC 1.1.1.35
   NAD + (S)-3-Hydroxybutyryl-CoA ⇌ H+ + NADH + Acetoacetyl-CoA  (cytosol)
   Genes: gnl_DSMZ_unitig_0_quiver_consensus_3280824_3278668 or gnl_DSMZ_unitig_0_quiver_consensus_41899_44052
   KEGG R01975; MetaNetX MNXR100541

2. 3-Hydroxypropionyl-CoA hydro-lyase (rxn02181_c0), EC 4.2.1.17
   3-Hydroxypropanoyl-CoA ⇌ H2O + Acrylyl-CoA  (cytosol)
   Genes: gnl_DSMZ_unitig_0_quiver_consensus_3280824_3278668 or gnl_DSMZ_unitig_0_quiver_consensus_41899_44052 or gnl_DSMZ_unitig_0_quiver_consensus_708447_707575
   KEGG R03045; MetaNetX MNXR100691

3. 3-Hydroxyisopentyl-CoA hydro-lyase (rxn02888_c0), EC 4.2.1.17
   3-Hydroxyisovaleryl-CoA ⇌ H2O + H+ + Dimethylacryloyl-CoA  (cytosol)
   Genes: gnl_DSMZ_unitig_0_quiver_consensus_3280824_3278668 or gnl_DSMZ_unitig_0_quiver_consensus_41899_44052
   KEGG R04137; MetaNetX MNXR97882

4. (S)-3-Hydroxydodecanoyl-CoA hydro-lyase (rxn02911_c0), EC 4.2.1.17
   (S)-3-Hydroxydodecanoyl-CoA ⇌ H2O + (2E)-Dodecenoyl-CoA  (cytosol)
   Genes: gnl_DSMZ_unitig_0_quiver_consensus_3280824_3278668 or gnl_DSMZ_unitig_0_quiver_consensus_41899_44052
   KEGG R04170; MetaNetX MNXR97890

5. (2S,3S)-3-Hydroxy-2-methylbutanoyl-CoA hydro-liase (rxn02934_c0), EC 4.2.1.17
   2-methyl-3-hydroxy-butyryl-CoA ⇌ H2O + Tiglyl-CoA  (cytosol)
   Genes: gnl_DSMZ_unitig_0_quiver_consensus_3280824_3278668 or gnl_DSMZ_unitig_0_quiver_consensus_41899_44052
   KEGG R04204; MetaNetX MNXR97894

6. Enoyl-CoA-hydratase-1 (rxn13450_c0), EC 4.2.1.17
   H2O + H+ + Tiglyl-CoA ⇌ 3-Hydroxy-2-methyl-butyryl-CoA  (cytosol)
   Genes: gnl_DSMZ_unitig_0_quiver_consensus_3280824_3278668 or gnl_DSMZ_unitig_0_quiver_consensus_41899_44052

7. (S)-3-Hydroxyisobutyryl-CoA hydro-lyase (rxn02949_c0), EC 4.2.1.17
   H2O + Methacrylyl-CoA ⇌ (S)-3-Hydroxyisobutyryl-CoA  (cytosol)
   Genes: gnl_DSMZ_unitig_0_quiver_consensus_3280824_3278668 or gnl_DSMZ_unitig_0_quiver_consensus_41899_44052
   MetaNetX MNXR97885

8. (S)-3-Hydroxyhexadecanoyl-CoA:NAD+ oxidoreductase (rxn03239_c0), EC 1.1.1.35
   NAD + (S)-3-Hydroxyhexadecanoyl-CoA ⇌ H+ + NADH + 3-Oxopalmitoyl-CoA  (cytosol)
   Genes: gnl_DSMZ_unitig_0_quiver_consensus_3280824_3278668 or gnl_DSMZ_unitig_0_quiver_consensus_41899_44052
   KEGG R04737; MetaNetX MNXR100548

9. (S)-3-Hydroxyhexadecanoyl-CoA hydro-lyase (rxn03240_c0), EC 4.2.1.17
   (S)-3-Hydroxyhexadecanoyl-CoA ⇌ H2O + (2E)-Hexadecenoyl-CoA  (cytosol)
   Genes: gnl_DSMZ_unitig_0_quiver_consensus_3280824_3278668 or gnl_DSMZ_unitig_0_quiver_consensus_41899_44052
   KEGG R04738; MetaNetX MNXR97892

10. (S)-3-Hydroxydodecanoyl-CoA:NAD+ oxidoreductase (rxn03242_c0), EC 1.1.1.35
   NAD + (S)-3-Hydroxydodecanoyl-CoA ⇌ H+ + NADH + 3-Oxododecanoyl-CoA  (cytosol)
   Genes: gnl_DSMZ_unitig_0_quiver_consensus_3280824_3278668 or gnl_DSMZ_unitig_0_quiver_consensus_41899_44052
   KEGG R04741; MetaNetX MNXR100546

11. (S)-Hydroxydecanoyl-CoA:NAD+ oxidoreductase (rxn03244_c0), EC 1.1.1.35
   NAD + (S)-Hydroxydecanoyl-CoA ⇌ H+ + NADH + 3-Oxodecanoyl-CoA  (cytosol)
   Genes: gnl_DSMZ_unitig_0_quiver_consensus_3280824_3278668 or gnl_DSMZ_unitig_0_quiver_consensus_41899_44052
   KEGG R04743; MetaNetX MNXR100545

12. (S)-Hydroxydecanoyl-CoA hydro-lyase (rxn03245_c0), EC 4.2.1.17
   (S)-Hydroxydecanoyl-CoA ⇌ H2O + (2E)-Decenoyl-CoA  (cytosol)
   Genes: gnl_DSMZ_unitig_0_quiver_consensus_3280824_3278668 or gnl_DSMZ_unitig_0_quiver_consensus_41899_44052
   KEGG R04744; MetaNetX MNXR97889

13. (S)-Hydroxyoctanoyl-CoA:NAD+ oxidoreductase (rxn03246_c0), EC 1.1.1.35
   NAD + (S)-Hydroxyoctanoyl-CoA ⇌ H+ + NADH + 3-Oxooctanoyl-CoA  (cytosol)
   Genes: gnl_DSMZ_unitig_0_quiver_consensus_3280824_3278668 or gnl_DSMZ_unitig_0_quiver_consensus_41899_44052
   KEGG R04745; MetaNetX MNXR100544

14. (S)-Hydroxyoctanoyl-CoA hydro-lyase (rxn03247_c0), EC 4.2.1.17
   (S)-Hydroxyoctanoyl-CoA ⇌ H2O + (2E)-Octenoyl-CoA  (cytosol)
   Genes: gnl_DSMZ_unitig_0_quiver_consensus_3280824_3278668 or gnl_DSMZ_unitig_0_quiver_consensus_41899_44052
   KEGG R04746; MetaNetX MNXR97888

15. (S)-Hydroxyhexanoyl-CoA:NAD+ oxidoreductase (rxn03249_c0), EC 1.1.1.35
   NAD + (S)-Hydroxyhexanoyl-CoA ⇌ H+ + NADH + 3-Oxohexanoyl-CoA  (cytosol)
   Genes: gnl_DSMZ_unitig_0_quiver_consensus_3280824_3278668 or gnl_DSMZ_unitig_0_quiver_consensus_41899_44052
   KEGG R04748; MetaNetX MNXR100543

16. (S)-Hydroxyhexanoyl-CoA hydro-lyase (rxn03250_c0), EC 4.2.1.17
   (S)-Hydroxyhexanoyl-CoA ⇌ H2O + (2E)-Hexenoyl-CoA  (cytosol)
   Genes: gnl_DSMZ_unitig_0_quiver_consensus_3280824_3278668 or gnl_DSMZ_unitig_0_quiver_consensus_41899_44052
   KEGG R04749; MetaNetX MNXR97886

17. 3alpha,7alpha,24-trihydroxy-5beta-cholestanoyl-CoA:NAD+ oxidoreductase (rxn03287_c0), EC 1.1.1.35
   NAD + 3alpha,7alpha,24-Trihydroxy-5beta-cholestanoyl-CoA ⇌ H+ + NADH + 3alpha,7alpha-Dihydroxy-5beta-24-oxocholestanoyl-CoA  (cytosol)
   Genes: gnl_DSMZ_unitig_0_quiver_consensus_3280824_3278668 or gnl_DSMZ_unitig_0_quiver_consensus_41899_44052
   KEGG R04810; MetaNetX MNXR109134

18. 3alpha,7alpha,12alpha,24-tetrahydroxy-5beta-cholestanoyl-CoA:NAD+ oxidoreductase (rxn03289_c0), EC 1.1.1.35
   NAD + 3alpha,7alpha,12alpha,24-Tetrahydroxy-5beta-cholestanoyl-CoA ⇌ H+ + NADH + 3alpha,7alpha,12alpha-Trihydroxy-5beta-24-oxocholestanoyl-CoA  (cytosol)
   Genes: gnl_DSMZ_unitig_0_quiver_consensus_3280824_3278668 or gnl_DSMZ_unitig_0_quiver_consensus_41899_44052
   KEGG R04812; MetaNetX MNXR109136

19. 3alpha,7alpha,12alpha,24-tetrahydroxy-5beta-cholestanoyl-CoA:NAD+ oxidoreductase (rxn15495_c0), EC 1.1.1.35
   NAD + (24R,25R)-3alpha,7alpha,12alpha,24-Tetrahydroxy-5beta-cholestan-26- oyl-CoA ⇌ H+ + NADH + 3alpha,7alpha,12alpha-Trihydroxy-5beta-24-oxocholestanoyl-CoA  (cytosol)
   Genes: gnl_DSMZ_unitig_0_quiver_consensus_3280824_3278668 or gnl_DSMZ_unitig_0_quiver_consensus_41899_44052

20. (3S)-3-Hydroxyacyl-CoA:NAD+ oxidoreductase (rxn03860_c0), EC 1.1.1.35
   NAD + (Hydroxymethylphenyl)succinyl-CoA ⇌ H+ + NADH + Benzoylsuccinyl-CoA  (cytosol)
   Genes: gnl_DSMZ_unitig_0_quiver_consensus_3280824_3278668 or gnl_DSMZ_unitig_0_quiver_consensus_41899_44052
   KEGG R05575; MetaNetX MNXR109693

21. cis-2-Methyl-5-isopropylhexa-2,5-dienoyl-CoA hydro-lyase (rxn04274_c0), EC 4.2.1.17
   H2O + cis-2-Methyl-5-isopropylhexa-2,5-dienoyl-CoA ⇌ 3-Hydroxy-2,6-dimethyl-5-methylene-heptanoyl-CoA  (cytosol)
   Genes: gnl_DSMZ_unitig_0_quiver_consensus_3280824_3278668 or gnl_DSMZ_unitig_0_quiver_consensus_41899_44052
   KEGG R06411; MetaNetX MNXR110228

22. trans-2-Methyl-5-isopropylhexa-2,5-dienoyl-CoA hydro-lyase (rxn04275_c0), EC 4.2.1.17
   H2O + trans-2-Methyl-5-isopropylhexa-2,5-dienoyl-CoA ⇌ 3-Hydroxy-2,6-dimethyl-5-methylene-heptanoyl-CoA  (cytosol)
   Genes: gnl_DSMZ_unitig_0_quiver_consensus_3280824_3278668 or gnl_DSMZ_unitig_0_quiver_consensus_41899_44052
   KEGG R06412; MetaNetX MNXR110229

23. (S)-3-hydroxyacyl-CoA:NAD+ oxidoreductase (rxn04750_c0), EC 1.1.1.35
   H+ + NADH + 3-Oxoadipyl-CoA → NAD + (3S)-3-Hydroxyadipyl-CoA  (cytosol)
   Genes: gnl_DSMZ_unitig_0_quiver_consensus_3280824_3278668 or gnl_DSMZ_unitig_0_quiver_consensus_41899_44052
   KEGG R06941; MetaNetX MNXR100555

24. (3S)-3-hydroxyacyl-CoA hydro-lyase (rxn04751_c0), EC 4.2.1.17
   H2O + 5-Carboxy-2-pentenoyl-CoA ⇌ H+ + (3S)-3-Hydroxyadipyl-CoA  (cytosol)
   Genes: gnl_DSMZ_unitig_0_quiver_consensus_3280824_3278668 or gnl_DSMZ_unitig_0_quiver_consensus_41899_44052
   MetaNetX MNXR110666

25. (3S)-3-Hydroxyacyl-CoA:NAD+ oxidoreductase (rxn06037_c0), EC 1.1.1.35
   NAD + (S)-3-Hydroxyacyl-CoA ⇌ H+ + NADH + 3-Oxoacyl-CoA  (cytosol)
   Genes: gnl_DSMZ_unitig_0_quiver_consensus_3280824_3278668 or gnl_DSMZ_unitig_0_quiver_consensus_41899_44052
   KEGG R01778; MetaNetX MNXR100551

26. (3S)-3-Hydroxyacyl-CoA hydro-lyase (rxn06216_c0), EC 4.2.1.17
   (S)-3-Hydroxyacyl-CoA ⇌ H2O + trans-2-Enoyl-CoA  (cytosol)
   Genes: gnl_DSMZ_unitig_0_quiver_consensus_3280824_3278668 or gnl_DSMZ_unitig_0_quiver_consensus_41899_44052
   KEGG R02685; MetaNetX MNXR107667

27. (3R)-3-Hydroxyacyl-CoA hydro-lyase (rxn06347_c0), EC 4.2.1.17
   (R)-3-Hydroxyacyl-CoA ⇌ H2O + cis-2,3-Dehydroacyl-CoA  (cytosol)
   Genes: gnl_DSMZ_unitig_0_quiver_consensus_3280824_3278668 or gnl_DSMZ_unitig_0_quiver_consensus_41899_44052
   KEGG R03224; MetaNetX MNXR108030

28. (S)-3-Hydroxytetradecanoyl-CoA:NAD+ oxidoreductase (rxn06777_c0), EC 1.1.1.35
   H+ + NADH + 3-Oxotetradecanoyl-CoA → NAD + (S)-3-Hydroxytetradecanoyl-CoA  (cytosol)
   Genes: gnl_DSMZ_unitig_0_quiver_consensus_3280824_3278668 or gnl_DSMZ_unitig_0_quiver_consensus_41899_44052
   KEGG R04739; MetaNetX MNXR100547

29. (S)-3-Hydroxytetradecanoyl-CoA hydro-lyase (rxn03241_c0), EC 4.2.1.17
   (S)-3-Hydroxytetradecanoyl-CoA ⇌ H2O + (2E)-Tetradecenoyl-CoA  (cytosol)
   Genes: gnl_DSMZ_unitig_0_quiver_consensus_3280824_3278668 or gnl_DSMZ_unitig_0_quiver_consensus_41899_44052
   KEGG R04740; MetaNetX MNXR97891

30. rxn07679 (rxn07679_c0), EC 4.2.1.17
   3-Hydroxy-OPC8-CoA ⇌ H2O + trans-2-Enoyl-OPC8-CoA  (cytosol)
   Genes: gnl_DSMZ_unitig_0_quiver_consensus_3280824_3278668 or gnl_DSMZ_unitig_0_quiver_consensus_41899_44052
   KEGG R07889; MetaNetX MNXR111472

31. rxn07680 (rxn07680_c0), EC 1.1.1.35
   NAD + 3-Hydroxy-OPC8-CoA ⇌ H+ + NADH + 3-Oxo-OPC8-CoA  (cytosol)
   Genes: gnl_DSMZ_unitig_0_quiver_consensus_3280824_3278668 or gnl_DSMZ_unitig_0_quiver_consensus_41899_44052
   KEGG R07890; MetaNetX MNXR111473

32. rxn07683 (rxn07683_c0), EC 4.2.1.17
   3-Hydroxy-OPC6-CoA ⇌ H2O + trans-2-Enoyl-OPC6-CoA  (cytosol)
   Genes: gnl_DSMZ_unitig_0_quiver_consensus_3280824_3278668 or gnl_DSMZ_unitig_0_quiver_consensus_41899_44052
   KEGG R07893; MetaNetX MNXR111476

33. rxn07684 (rxn07684_c0), EC 1.1.1.35
   NAD + 3-Hydroxy-OPC6-CoA ⇌ H+ + NADH + 3-Oxo-OPC6-CoA  (cytosol)
   Genes: gnl_DSMZ_unitig_0_quiver_consensus_3280824_3278668 or gnl_DSMZ_unitig_0_quiver_consensus_41899_44052
   KEGG R07894; MetaNetX MNXR111477

34. rxn07687 (rxn07687_c0), EC 4.2.1.17
   3-Hydroxy-OPC4-CoA ⇌ H2O + trans-2-Enoyl-OPC4-CoA  (cytosol)
   Genes: gnl_DSMZ_unitig_0_quiver_consensus_3280824_3278668 or gnl_DSMZ_unitig_0_quiver_consensus_41899_44052
   KEGG R07897; MetaNetX MNXR111480

35. rxn07688 (rxn07688_c0), EC 1.1.1.35
   NAD + 3-Hydroxy-OPC4-CoA ⇌ H+ + NADH + 3-Oxo-OPC4-CoA  (cytosol)
   Genes: gnl_DSMZ_unitig_0_quiver_consensus_3280824_3278668 or gnl_DSMZ_unitig_0_quiver_consensus_41899_44052
   KEGG R07898; MetaNetX MNXR111481

36. 3-hydroxy-5-methylhex-4-enoyl-CoA hydro-lyase (rxn07882_c0), EC 4.2.1.17
   H2O + (2E)-5-Methylhexa-2,4-dienoyl-CoA ⇌ 3-Hydroxy-5-methylhex-4-enoyl-CoA  (cytosol)
   Genes: gnl_DSMZ_unitig_0_quiver_consensus_3280824_3278668 or gnl_DSMZ_unitig_0_quiver_consensus_41899_44052
   KEGG R08093; MetaNetX MNXR111672

37. 3-hydroxy-5-methylhex-4-enoyl-CoA:NAD+ oxidoreductase (rxn07883_c0), EC 1.1.1.35
   NAD + 3-Hydroxy-5-methylhex-4-enoyl-CoA ⇌ H+ + NADH + 5-Methyl-3-oxo-4-hexenoyl-CoA  (cytosol)
   Genes: gnl_DSMZ_unitig_0_quiver_consensus_3280824_3278668 or gnl_DSMZ_unitig_0_quiver_consensus_41899_44052
   KEGG R08094; MetaNetX MNXR111673

38. 3-hydroxyacyl-CoA dehydratase (3-hydroxyoctadecanoyl-CoA) (rxn08413_c0), EC 4.2.1.17
   (S)-3-Hydroxyoctadecanoyl-CoA ⇌ H2O + (2E)-Octadecenoyl-CoA  (cytosol)
   Genes: gnl_DSMZ_unitig_0_quiver_consensus_3280824_3278668 or gnl_DSMZ_unitig_0_quiver_consensus_41899_44052

39. 3-hydroxyacyl-CoA dehydrogenase (3-oxooctadecanoyl-CoA) (rxn08700_c0), EC 1.1.1.35
   NAD + (S)-3-Hydroxyoctadecanoyl-CoA → H+ + NADH + 3-Oxostearoyl-CoA  (cytosol)
   Genes: gnl_DSMZ_unitig_0_quiver_consensus_3280824_3278668 or gnl_DSMZ_unitig_0_quiver_consensus_41899_44052

40. acyl-CoA oxidase (octadecanoyl-CoA), peroxisomal (rxn09475_c0), EC 1.3.3.6
   H+ + O2 + strcoa → H2O2 + (2E)-Octadecenoyl-CoA  (cytosol)
   Genes: gnl_DSMZ_unitig_0_quiver_consensus_1495936_1494068 or gnl_DSMZ_unitig_0_quiver_consensus_2676364_2675207

41. acyl-CoA oxidase (hexadecanoyl-CoA), peroxisomal (rxn09476_c0), EC 1.3.3.6
   O2 + Palmitoyl-CoA → H2O2 + (2E)-Hexadecenoyl-CoA  (cytosol)
   Genes: gnl_DSMZ_unitig_0_quiver_consensus_1495936_1494068 or gnl_DSMZ_unitig_0_quiver_consensus_2676364_2675207

42. acyl-CoA oxidase (rxn09477_c0), EC 1.3.3.6
   O2 + Myristoyl-CoA → H2O2 + (2E)-Tetradecenoyl-CoA  (cytosol)
   Genes: gnl_DSMZ_unitig_0_quiver_consensus_1495936_1494068 or gnl_DSMZ_unitig_0_quiver_consensus_2676364_2675207

43. acyl-CoA oxidase (dodecanoyl-CoA), peroxisomal (rxn09478_c0), EC 1.3.3.6
   O2 + Lauroyl-CoA → H2O2 + (2E)-Dodecenoyl-CoA  (cytosol)
   Genes: gnl_DSMZ_unitig_0_quiver_consensus_1495936_1494068 or gnl_DSMZ_unitig_0_quiver_consensus_2676364_2675207

44. acyl-CoA oxidase (decanoyl-CoA), peroxisomal (rxn09479_c0), EC 1.3.3.6
   O2 + Decanoyl-CoA → H2O2 + (2E)-Decenoyl-CoA  (cytosol)
   Genes: gnl_DSMZ_unitig_0_quiver_consensus_1495936_1494068 or gnl_DSMZ_unitig_0_quiver_consensus_2676364_2675207

45. Enoyl-CoA hydratase (rxn11152_c0), EC 4.2.1.17
   H2O + H+ + Methacrylyl-CoA ⇌ 3-Hydroxyisobutyryl-CoA  (cytosol)
   Genes: gnl_DSMZ_unitig_0_quiver_consensus_3280824_3278668 or gnl_DSMZ_unitig_0_quiver_consensus_41899_44052

46. 3-Hydroxy-2-methylpropanoate:NAD+ oxidoreductase (rxn15510_c0), EC 1.1.1.35
   NAD + (2R)-3-hydroxy-2-methylpropanoate ⇌ H+ + NADH + (2S)-2-methyl-3-oxopropanoate  (cytosol)
   Genes: gnl_DSMZ_unitig_0_quiver_consensus_3280824_3278668 or gnl_DSMZ_unitig_0_quiver_consensus_41899_44052

Genes: gnl_DSMZ_unitig_0_quiver_consensus_3280824_3278668, gnl_DSMZ_unitig_0_quiver_consensus_41899_44052, gnl_DSMZ_unitig_0_quiver_consensus_708447_707575, gnl_DSMZ_unitig_0_quiver_consensus_1495936_1494068, gnl_DSMZ_unitig_0_quiver_consensus_2676364_2675207